One subsystem of Leaf187 (apachecolab/GEM-Generation-Pipeline), a genome-scale metabolic model of an organism or community that the file does not name: 11 reactions and 10 genes.

1. Beta-glucosidase, EC 3.2.1.21, 3.2.1.74
   Cellobiose + H_2O <=> 2 D-Glucose  (cytosol)
   Genes: WP_023468233.1 or WP_055969765.1

2. Maltose 6  phosphate glucosidase, EC 3.2.1.122
   H_2O + Maltose 6'-phosphate <=> D-Glucose 6-phosphate + D-Glucose  (cytosol)

3. Beta-fructofuranosidase, EC 3.2.1.26
   H_2O + Sucrose 6-phosphate => D-Fructose + D-Glucose 6-phosphate  (cytosol)
   Genes: WP_035398465.1

4. Maltodextrin glucosidase (maltoheptaose), EC 3.2.1.20
   H_2O + Maltoheptaose => D-Glucose + Maltohexaose  (cytosol)
   Genes: WP_055967396.1 or WP_055968466.1

5. Maltodextrin glucosidase (maltohexaose), EC 3.2.1.20
   H_2O + Maltohexaose => D-Glucose + Maltopentaose  (cytosol)
   Genes: WP_055967396.1 or WP_055968466.1

6. Maltodextrin glucosidase (maltopentaose), EC 3.2.1.20, 3.2.1.74
   H_2O + Maltopentaose => D-Glucose + Maltotetraose  (cytosol)
   Genes: WP_055967396.1 or WP_055968466.1

7. Maltodextrin glucosidase (maltotetraose)
   H_2O + Maltotetraose => D-Glucose + Maltotriose  (cytosol)
   Genes: WP_055966968.1 or WP_055967396.1 or WP_055968466.1

8. Maltodextrin glucosidase (maltotriose), EC 3.2.1.20
   H_2O + Maltotriose => D-Glucose + Maltose  (cytosol)
   Genes: WP_055966968.1 or WP_055967396.1 or WP_055968466.1

9. Alpha glucosidase, EC 3.2.1.20
   H_2O + Maltose => 2 D-Glucose  (cytosol)
   Genes: WP_047392189.1 or WP_055967396.1 or WP_055968466.1

10. Maltose phosphorylase, EC 2.4.1.8
   Maltose + Phosphate => Beta D Glucose 1 phosphate + D-Glucose  (cytosol)
   Genes: WP_055966965.1

11. Trehalose-6-phosphate hydrolase, EC 3.2.1.122, 3.2.1.93
   H_2O + Alpha,alpha'-Trehalose 6-phosphate => D-Glucose 6-phosphate + D-Glucose  (cytosol)
   Genes: WP_055968466.1 or WP_055969085.1 or WP_055969318.1

Subsystem: Starch and sucrose metabolism